bin.107 (ParkinsonLab/Chicken_microbiome): UDP-N-acetylmuramoyl-pentapeptide biosynthesis I (meso-diaminopimelate containing)
Organism: an organism or community that the file does not name
4 reactions and 4 genes.
The model file names no subsystems; reactions are grouped by the subsystem or pathway that their identifiers have in BiGG, VMH, KEGG or MetaCyc, so a group may be only a fragment of its pathway.

1. Phosphoenolpyruvate:UDP-N-acetyl-D-glucosamine 1-carboxyvinyl-transferase, EC 2.5.1.7
   Phosphoenolpyruvate + UDP-N-acetylglucosamine → Phosphate + UDP-N-acetylglucosamine enolpyruvate  (cytosol)
   Genes: k141_597634_12_1013

2. D-AlanineD-Alanine ligase (ADP-forming), EC 6.3.2.4
   ATP + 2 D-Alanine → ADP + Phosphate + H+ + Ala-Ala  (cytosol)
   Genes: k141_449970_2945_1890

3. UDP-N-acetylmuramoyl-L-alanine:D-glutamate ligase(ADP-forming), EC 6.3.2.9
   ATP + D-Glutamate + UDP-N-acetylmuramoyl-L-alanine → ADP + Phosphate + H+ + UDP-N-acetylmuramoyl-L-alanyl-D-glutamate  (cytosol)
   Genes: k141_728145_486_1769

4. UDP-N-acetylmuramoyl-L-alanyl-D-glutamate:(L)-meso-2,6-diaminoheptanedioate gamma-ligase (ADP-forming), EC 6.3.2.13
   ATP + UDP-N-acetylmuramoyl-L-alanyl-D-glutamate + meso-2,6-Diaminopimelate → ADP + Phosphate + H+ + UDP-N-acetylmuramoyl-L-alanyl-D-gamma-glutamyl-meso-2-6-diaminopimelate  (cytosol)
   Genes: k141_449970_1654_320